A KEGG organism pathway
Organism: Candidatus Hodgkinia cicadicola TETULN (Prokaryotes > Bacteria > Alphaproteobacteria > Hodgkinia)
Projected from a reference pathway through KEGG orthologs, so not all of it need apply to this organism.

Reaction sequence 1:
1. L-Serine <=> O-Acetyl-L-serine. L-Serine + Acetyl-CoA <=> O-Acetyl-L-serine + CoA (R00586, EC 2.3.1.30). Catalysed by serine O-acetyltransferase: cysE (HCTETULN_147).
2. O-Acetyl-L-serine + Hydrogen sulfide <=> L-Cysteine. O-Acetyl-L-serine + Hydrogen sulfide <=> L-Cysteine + Acetate (R00897, EC 2.5.1.47). Catalysed by cysteine synthase: cysK (HCTETULN_113).

Reaction sequence 2 (genes listed for only part of it):
1. 5-Phospho-alpha-D-ribose 1-diphosphate <=> 1-(5-Phospho-D-ribosyl)-ATP. 1-(5-Phospho-D-ribosyl)-ATP + Diphosphate <=> ATP + 5-Phospho-alpha-D-ribose 1-diphosphate (R01071, EC 2.4.2.17). Catalysed by ATP phosphoribosyltransferase: hisG (HCTETULN_142).
2. 1-(5-Phospho-D-ribosyl)-ATP <=> Phosphoribosyl-AMP. 1-(5-Phospho-D-ribosyl)-ATP + H2O <=> Phosphoribosyl-AMP + Diphosphate (R04035, EC 3.6.1.31). Catalysed by phosphoribosyl-AMP cyclohydrolase / phosphoribosyl-ATP pyrophosphohydrolase: hisI (HCTETULN_028).
3. Phosphoribosyl-AMP <=> 5-(5-Phospho-D-ribosylaminoformimino)-1-(5-phosphoribosyl)-imidazole-4-carboxamide. Phosphoribosyl-AMP + H2O <=> 5-(5-Phospho-D-ribosylaminoformimino)-1-(5-phosphoribosyl)-imidazole-4-carboxamide (R04037, EC 3.5.4.19). Catalysed by phosphoribosyl-AMP cyclohydrolase: HCTETULN_050; phosphoribosyl-AMP cyclohydrolase / phosphoribosyl-ATP pyrophosphohydrolase: hisI.
4. 5-(5-Phospho-D-ribosylaminoformimino)-1-(5-phosphoribosyl)-imidazole-4-carboxamide <=> N-(5'-Phospho-D-1'-ribulosylformimino)-5-amino-1-(5''-phospho-D-ribosyl)-4-imidazolecarboxamide (R04640, EC 5.3.1.16). Catalysed by phosphoribosylformimino-5-aminoimidazole carboxamide ribotide isomerase: hisA (HCTETULN_026).
5. N-(5'-Phospho-D-1'-ribulosylformimino)-5-amino-1-(5''-phospho-D-ribosyl)-4-imidazolecarboxamide <=> D-erythro-1-(Imidazol-4-yl)glycerol 3-phosphate. N-(5'-Phospho-D-1'-ribulosylformimino)-5-amino-1-(5''-phospho-D-ribosyl)-4-imidazolecarboxamide + L-Glutamine <=> D-erythro-1-(Imidazol-4-yl)glycerol 3-phosphate + 1-(5'-Phosphoribosyl)-5-amino-4-imidazolecarboxamide + L-Glutamate (R04558, EC 4.3.2.10). Catalysed by imidazole glycerol-phosphate synthase subunit HisF: hisF (HCTETULN_027); imidazole glycerol-phosphate synthase subunit HisH: hisH (HCTETULN_025).
6. D-erythro-1-(Imidazol-4-yl)glycerol 3-phosphate <=> 3-(Imidazol-4-yl)-2-oxopropyl phosphate. D-erythro-1-(Imidazol-4-yl)glycerol 3-phosphate <=> 3-(Imidazol-4-yl)-2-oxopropyl phosphate + H2O (R03457, EC 4.2.1.19). Catalysed by imidazoleglycerol-phosphate dehydratase: hisB (HCTETULN_024).
7. 3-(Imidazol-4-yl)-2-oxopropyl phosphate <=> L-Histidinol phosphate. L-Histidinol phosphate + 2-Oxoglutarate <=> 3-(Imidazol-4-yl)-2-oxopropyl phosphate + L-Glutamate (R03243, EC 2.6.1.9). Catalysed by histidinol-phosphate aminotransferase: hisC (HCTETULN_159).
8. L-Histidinol phosphate <=> L-Histidinol. Reaction R03013. No gene is listed for this step.
9. L-Histidinol <=> L-Histidinal. L-Histidinol + NAD+ <=> L-Histidinal + NADH + H+ (R03012, EC 1.1.1.23). Catalysed by histidinol dehydrogenase: hisD (HCTETULN_100).
10. L-Histidinal <=> L-Histidine. L-Histidinal + H2O + NAD+ <=> L-Histidine + NADH + H+ (R01163, EC 1.1.1.23). Catalysed by histidinol dehydrogenase: hisD.

Further reactions:
L-Glutamate <=> L-Glutamyl-tRNA(Glu). tRNA(Glu) + L-Glutamate + ATP <=> L-Glutamyl-tRNA(Glu) + Diphosphate + AMP (R05578, EC 6.1.1.17). Catalysed by glutamyl-tRNA synthetase: gltX (HCTETULN_051).
2,5-Diamino-6-(5-phospho-D-ribosylamino)pyrimidin-4(3H)-one <=> 5-Amino-6-(5'-phosphoribosylamino)uracil. 2,5-Diamino-6-(5-phospho-D-ribosylamino)pyrimidin-4(3H)-one + H2O <=> 5-Amino-6-(5'-phosphoribosylamino)uracil + Ammonia (R03459, EC 3.5.4.26). Catalysed by diaminohydroxyphosphoribosylaminopyrimidine deaminase / 5-amino-6-(5-phosphoribosylamino)uracil reductase: ribD (HCTETULN_138).
5-Amino-6-(5'-phosphoribosylamino)uracil <=> 5-Amino-6-(5'-phospho-D-ribitylamino)uracil. 5-Amino-6-(5'-phospho-D-ribitylamino)uracil + NADP+ <=> 5-Amino-6-(5'-phosphoribosylamino)uracil + NADPH + H+ (R03458, EC 1.1.1.193). Catalysed by diaminohydroxyphosphoribosylaminopyrimidine deaminase / 5-amino-6-(5-phosphoribosylamino)uracil reductase: ribD.
6,7-Dimethyl-8-(D-ribityl)lumazine <=> Riboflavin. 2 6,7-Dimethyl-8-(D-ribityl)lumazine <=> Riboflavin + 5-Amino-6-(1-D-ribitylamino)uracil (R00066, EC 2.5.1.9). Catalysed by riboflavin synthase: ribC (HCTETULN_139).
Uroporphyrinogen III <=> Precorrin 2. 2 S-Adenosyl-L-methionine + Uroporphyrinogen III <=> 2 S-Adenosyl-L-homocysteine + Precorrin 2 (R03194, EC 2.1.1.107). Catalysed by uroporphyrin-III C-methyltransferase: cobA (HCTETULN_013).
Phenylpyruvate <=> L-Phenylalanine. L-Phenylalanine + 2-Oxoglutarate <=> Phenylpyruvate + L-Glutamate (R00694, EC 2.6.1.9). Catalysed by histidinol-phosphate aminotransferase: hisC.
L-Tyrosine <=> 3-(4-Hydroxyphenyl)pyruvate. L-Tyrosine + 2-Oxoglutarate <=> 3-(4-Hydroxyphenyl)pyruvate + L-Glutamate (R00734, EC 2.6.1.9). Catalysed by histidinol-phosphate aminotransferase: hisC.
L-Cystathionine <=> L-Homocysteine. L-Cystathionine + H2O <=> L-Homocysteine + Ammonia + Pyruvate (R01286, EC 4.4.1.13). Catalysed by cysteine-S-conjugate beta-lyase: metC (HCTETULN_145).
L-Homocysteine <=> L-Methionine. 5-Methyltetrahydrofolate + L-Homocysteine <=> Tetrahydrofolate + L-Methionine (R00946, EC 2.1.1.13). Catalysed by 5-methyltetrahydrofolate--homocysteine methyltransferase: metH (HCTETULN_167).
D-Ribose 5-phosphate <=> 5-Phospho-alpha-D-ribose 1-diphosphate. ATP + D-Ribose 5-phosphate <=> AMP + 5-Phospho-alpha-D-ribose 1-diphosphate (R01049, EC 2.7.6.1). Catalysed by ribose-phosphate pyrophosphokinase: prs (HCTETULN_092).

This pathway is Biosynthesis of secondary metabolites - Candidatus Hodgkinia cicadicola TETULN.
KEGG pathway hct01110
Class: Pathway map

Modules complete in this genome:
Cysteine biosynthesis, serine => cysteine (M00021)
